L-valine degradation II in an organism or community that the file does not name
Subsystem of GCA_000012845.1 (dienerlab/2026_strain_course), a genome-scale metabolic model of an organism or community that the file does not name. It holds 4 reactions and 3 genes.

1. Glycerol:NAD+ oxidoreductase (rxn00763_c0), EC 1.1.1.21
   NAD + Glycerol <=> H+ + NADH + D-Glyceraldehyde  (cytosol)
   Genes: CP000140_1_1203 or CP000140_1_1806

2. L-Leucine:2-oxoglutarate aminotransferase (rxn00806_c0), EC 2.6.1.42
   2-Oxoglutarate + L-Leucine <=> L-Glutamate + 4MOP  (cytosol)
   Genes: CP000140_1_1811

3. L-Valine:2-oxoglutarate aminotransferase (rxn00903_c0), EC 2.6.1.42
   2-Oxoglutarate + L-Valine <=> L-Glutamate + 3-Methyl-2-oxobutanoate  (cytosol)
   Genes: CP000140_1_1811

4. L-Isoleucine:2-oxoglutarate aminotransferase (rxn01575_c0), EC 2.6.1.42
   2-Oxoglutarate + L-Isoleucine <=> L-Glutamate + 3MOP  (cytosol)
   Genes: CP000140_1_1811

Genes: CP000140_1_1203, CP000140_1_1806, CP000140_1_1811